One subsystem of bin33.mdl (vicru93/Community-scale-metabolic-modelling-in-AD), a genome-scale metabolic model of an organism or community that the file does not name: 10 reactions and 11 genes.
The model file names no subsystems; reactions are grouped by the subsystem or pathway that their identifiers have in BiGG, VMH, KEGG or MetaCyc, so a group may be only a fragment of its pathway.

1. ATP:2-amino-4-hydroxy-6-hydroxymethyl-7,8-dihydropteridine 6'-pyrophosphotransferase, EC 2.7.6.3
   ATP + 6-hydroxymethyl dihydropterin → AMP + H+ + 2-Amino-4-hydroxy-6-hydroxymethyl-7-8-dihydropteridinediphosphate  (cytosol)
   Genes: bin33.fa_assembly.RAST.CDS.1033 and bin33.fa_assembly.RAST.CDS.1033_mRNA
   Rhea 11415, 11413; KEGG R03503; MetaNetX MNXR100694, MNXR141999

2. 2-amino-4-hydroxy-6-hydroxymethyl-7,8-dihydropteridine-diphosphate:4-aminobenzoate 2-amino-4-hydroxydihydropteridine-6-methenyltransferase, EC 2.5.1.15
   ABEE + 2-Amino-4-hydroxy-6-hydroxymethyl-7-8-dihydropteridinediphosphate → PPi + H+ + Dihydropteroate  (cytosol)
   Genes: (bin33.fa_assembly.RAST.CDS.1031_mRNA and bin33.fa_assembly.RAST.CDS.1031) or (bin33.fa_assembly.RAST.CDS.1033 and bin33.fa_assembly.RAST.CDS.1033_mRNA)
   Rhea 19950, 19952; KEGG R03067; MetaNetX MNXR140085, MNXR138241

3. 2-amino-4-hydroxy-6-hydroxymethyl-7,8-dihydropteridine:4-aminobenzoate 2-amino-4-hydroxydihydropteridine-6-methenyltransferase, EC 2.5.1.15
   ABEE + 6-hydroxymethyl dihydropterin ⇌ H2O + Dihydropteroate  (cytosol)
   Genes: (bin33.fa_assembly.RAST.CDS.1031_mRNA and bin33.fa_assembly.RAST.CDS.1031) or (bin33.fa_assembly.RAST.CDS.1033 and bin33.fa_assembly.RAST.CDS.1033_mRNA)
   Rhea 30890; KEGG R03066; MetaNetX MNXR139168, MNXR140386

4. 7,8-dihydropteroate:L-glutamate ligase (ADP-forming), EC 6.3.2.12, 6.3.2.17
   ATP + L-Glutamate + Dihydropteroate → ADP + Phosphate + H+ + Dihydrofolate  (cytosol)
   Genes: bin33.fa_assembly.RAST.CDS.478
   Rhea 23585, 23587; KEGG R02237; MetaNetX MNXR138234, MNXR140043

5. GTP 8,9-hydrolase, EC 3.5.4.16
   H2O + GTP → Formamidopyrimidine nucleoside triphosphate  (cytosol)
   Genes: bin33.fa_assembly.RAST.CDS.1604
   KEGG R00428; MetaNetX MNXR138935

6. formamidopyrimidine nucleoside triphosphate amidohydrolase, EC 3.5.4.16
   H2O + Formamidopyrimidine nucleoside triphosphate ⇌ Formate + H+ + 2,5-Diaminopyrimidine nucleoside triphosphate  (cytosol)
   Genes: bin33.fa_assembly.RAST.CDS.1604
   KEGG R05046; MetaNetX MNXR138945

7. 2,5-Diaminopyrimidine nucleoside triphosphate mutase, EC 3.5.4.16
   2,5-Diaminopyrimidine nucleoside triphosphate ⇌ 2,5-Diamino-6-(5'-triphosphoryl-3',4'-trihydroxy-2'-oxopentyl)- amino-4-oxopyrimidine  (cytosol)
   Genes: bin33.fa_assembly.RAST.CDS.1604
   KEGG R05048; MetaNetX MNXR105383

8. 2-Amino-4-hydroxy-6-(erythro-1,2,3-trihydroxypropyl) dihydropteridine triphosphate hydrolase, EC 3.5.4.16
   2,5-Diamino-6-(5'-triphosphoryl-3',4'-trihydroxy-2'-oxopentyl)- amino-4-oxopyrimidine → H2O + 7,8-Dihydroneopterin 3'-triphosphate  (cytosol)
   Genes: bin33.fa_assembly.RAST.CDS.1604 or bin33.fa_assembly.RAST.CDS.357
   KEGG R04639; MetaNetX MNXR105370

9. 2-Amino-4-hydroxy-6-(erythro-1,2,3-trihydroxypropyl) dihydropteridine triphosphate phosphohydrolase (alkaline optimum), EC 3.1.3.1
   3 H2O + 7,8-Dihydroneopterin 3'-triphosphate → 3 Phosphate + 3 H+ + Dihydroneopterin  (cytosol)
   Genes: (bin33.fa_assembly.RAST.CDS.2210_mRNA and bin33.fa_assembly.RAST.CDS.2210) or (bin33.fa_assembly.RAST.CDS.1030_mRNA and bin33.fa_assembly.RAST.CDS.1030)
   KEGG R04620; MetaNetX MNXR139295

10. Tetrahydrofolate:L-glutamate gamma-ligase (ADP-forming), EC 6.3.2.17
   ATP + L-Glutamate + Tetrahydrofolate → ADP + Phosphate + H+ + THF-L-glutamate  (cytosol)
   Genes: bin33.fa_assembly.RAST.CDS.478
   KEGG R00942; MetaNetX MNXR139015

Subsystem: Folate biosynthesis